# Valine, leucine and isoleucine biosynthesis - Commensalibacter melissae AMU001
KEGG pathway coq00290
Organism: Commensalibacter melissae AMU001 (Prokaryotes > Bacteria > Alphaproteobacteria > Commensalibacter)
Genes are placed on KEGG's reference pathway by orthology. The organism may not use every step.
Class: Metabolism > Amino acid metabolism

Valine/isoleucine biosynthesis, pyruvate => valine / 2-oxobutanoate => isoleucine (module M00019, complete in this genome)
1. Pyruvate => (S)-2-Acetolactate. (S)-2-Acetolactate + CO2 <=> 2 Pyruvate (R00226, EC 2.2.1.6). Catalysed by acetolactate synthase I/II/III large subunit: ilvB (D9V35_03695); acetolactate synthase I/III small subunit: ilvN (D9V35_03700).
2. (S)-2-Acetolactate <=> 3-Hydroxy-3-methyl-2-oxobutanoic acid (R05071, EC 1.1.1.86). Catalysed by ketol-acid reductoisomerase: ilvC (D9V35_03705).
3. 3-Hydroxy-3-methyl-2-oxobutanoic acid <=> (R)-2,3-Dihydroxy-3-methylbutanoate. (R)-2,3-Dihydroxy-3-methylbutanoate + NADP+ <=> 3-Hydroxy-3-methyl-2-oxobutanoic acid + NADPH + H+ (R04440, EC 1.1.1.86). Catalysed by ketol-acid reductoisomerase: ilvC.
Alternative to steps 2-3: (S)-2-Acetolactate => (R)-2,3-Dihydroxy-3-methylbutanoate. (R)-2,3-Dihydroxy-3-methylbutanoate + NADP+ <=> (S)-2-Acetolactate + NADPH + H+ (R04439, EC 1.1.1.86). Catalysed by ketol-acid reductoisomerase: ilvC.
4. (R)-2,3-Dihydroxy-3-methylbutanoate => 3-Methyl-2-oxobutanoic acid. (R)-2,3-Dihydroxy-3-methylbutanoate <=> 3-Methyl-2-oxobutanoic acid + H2O (R04441, EC 4.2.1.9). Catalysed by dihydroxy-acid dehydratase: D9V35_00895.
5. 3-Methyl-2-oxobutanoic acid => L-Valine. L-Valine + 2-Oxoglutarate <=> 3-Methyl-2-oxobutanoic acid + L-Glutamate (R01214, EC 2.6.1.42). Catalysed by branched-chain amino acid aminotransferase: D9V35_05185.
6. New starting compound: 2-Oxobutanoate => (S)-2-Aceto-2-hydroxybutanoate. Pyruvate + 2-Oxobutanoate <=> (S)-2-Aceto-2-hydroxybutanoate + CO2 (R08648, EC 2.2.1.6). Catalysed by acetolactate synthase I/II/III large subunit: ilvB; acetolactate synthase I/III small subunit: ilvN.
7. (S)-2-Aceto-2-hydroxybutanoate <=> (R)-3-Hydroxy-3-methyl-2-oxopentanoate (R05069, EC 1.1.1.86). Catalysed by ketol-acid reductoisomerase: ilvC.
8. (R)-3-Hydroxy-3-methyl-2-oxopentanoate <=> (R)-2,3-Dihydroxy-3-methylpentanoate. (R)-2,3-Dihydroxy-3-methylpentanoate + NADP+ <=> (R)-3-Hydroxy-3-methyl-2-oxopentanoate + NADPH + H+ (R05068, EC 1.1.1.86). Catalysed by ketol-acid reductoisomerase: ilvC.
9. (R)-2,3-Dihydroxy-3-methylpentanoate => (S)-3-Methyl-2-oxopentanoic acid. (R)-2,3-Dihydroxy-3-methylpentanoate <=> (S)-3-Methyl-2-oxopentanoic acid + H2O (R05070, EC 4.2.1.9). Catalysed by dihydroxy-acid dehydratase: D9V35_00895.
10. (S)-3-Methyl-2-oxopentanoic acid => L-Isoleucine. L-Isoleucine + 2-Oxoglutarate <=> (S)-3-Methyl-2-oxopentanoic acid + L-Glutamate (R02199, EC 2.6.1.42). Catalysed by branched-chain amino acid aminotransferase: D9V35_05185.

Leucine biosynthesis, 2-oxoisovalerate => 2-oxoisocaproate (module M00432, complete in this genome)
1. 3-Methyl-2-oxobutanoic acid + Acetyl-CoA => alpha-Isopropylmalate. alpha-Isopropylmalate + CoA <=> Acetyl-CoA + 3-Methyl-2-oxobutanoic acid + H2O (R01213, EC 2.3.3.13). Catalysed by 2-isopropylmalate synthase: D9V35_06400.
2. alpha-Isopropylmalate <=> (2R,3S)-3-Isopropylmalate. alpha-Isopropylmalate <=> 2-Isopropylmaleate + H2O (R03968, EC 4.2.1.33). Catalysed by 3-isopropylmalate/(R)-2-methylmalate dehydratase large subunit: leuC (D9V35_03990); 3-isopropylmalate/(R)-2-methylmalate dehydratase small subunit: leuD (D9V35_03995). Then: (2R,3S)-3-Isopropylmalate <=> 2-Isopropylmaleate + H2O (R04001, EC 4.2.1.33). Catalysed by 3-isopropylmalate/(R)-2-methylmalate dehydratase large subunit: leuC; 3-isopropylmalate/(R)-2-methylmalate dehydratase small subunit: leuD.
3. (2R,3S)-3-Isopropylmalate => 4-Methyl-2-oxopentanoate. (2R,3S)-3-Isopropylmalate + NAD+ <=> (2S)-2-Isopropyl-3-oxosuccinate + NADH + H+ (R04426, EC 1.1.1.85). Catalysed by 3-isopropylmalate dehydrogenase: leuB (D9V35_04000). Then: 4-Methyl-2-oxopentanoate + CO2 <=> (2S)-2-Isopropyl-3-oxosuccinate (R01652). Non-enzymatic.

Isoleucine biosynthesis, pyruvate => 2-oxobutanoate (module M00535, partly present)
1. Pyruvate => (R)-2-Methylmalate. Reaction R07399. No gene is listed for this step.
2. (R)-2-Methylmalate => 2-Methylmaleate. (R)-2-Methylmalate <=> 2-Methylmaleate + H2O (R03896, EC 4.2.1.35). Catalysed by 3-isopropylmalate/(R)-2-methylmalate dehydratase large subunit: leuC; 3-isopropylmalate/(R)-2-methylmalate dehydratase small subunit: leuD.
3. 2-Methylmaleate => D-erythro-3-Methylmalate. 2-Methylmaleate + H2O <=> D-erythro-3-Methylmalate (R03898, EC 4.2.1.35). Catalysed by 3-isopropylmalate/(R)-2-methylmalate dehydratase large subunit: leuC; 3-isopropylmalate/(R)-2-methylmalate dehydratase small subunit: leuD.
4. D-erythro-3-Methylmalate => 2-Oxobutanoate. 2-Oxobutanoate + CO2 + NADH + H+ <=> D-erythro-3-Methylmalate + NAD+ (R00994, EC 1.1.1.85). Catalysed by 3-isopropylmalate dehydrogenase: leuB.

Further reactions
L-Threonine => 2-Oxobutanoate. L-Threonine <=> 2-Oxobutanoate + Ammonia (R00996, EC 4.3.1.19). Catalysed by threonine dehydratase: D9V35_06790.
L-Leucine <=> 4-Methyl-2-oxopentanoate. L-Leucine + 2-Oxoglutarate <=> 4-Methyl-2-oxopentanoate + L-Glutamate (R01090, EC 2.6.1.42). Catalysed by branched-chain amino acid aminotransferase: D9V35_05185.

Modules complete in this genome
Valine/isoleucine biosynthesis, pyruvate => valine / 2-oxobutanoate => isoleucine (M00019)
Isoleucine biosynthesis, threonine => 2-oxobutanoate => isoleucine (M00570)
Leucine biosynthesis, 2-oxoisovalerate => 2-oxoisocaproate (M00432)
